Pathway: Biosynthesis of amino acids - Xanthomonas hawaiiensis
KEGG pathway xha01230
Organism: Xanthomonas hawaiiensis (Prokaryotes > Bacteria > other Gammaproteobacteria > Xanthomonas)
Derived from the reference map by orthology, which does not show that the pathway is active here.
Only part of this genome's gene assignments is listed here.
Class: Pathway map

This map presents a modular architecture of the biosynthesis pathways of twenty amino acids, which may be viewed as consisting of the core part and its extensions. The core part is the KEGG module for conversion of three-carbon compounds from glyceraldehyde-3P to pyruvate, together with the pathways around serine and glycine. This KEGG module is the most conserved one in the KEGG MODULE database and is found in almost all the completely sequenced genomes. The extensions are the pathways containing the reaction modules RM001, RM033, RM032, and RM002 for biosynthesis of branched-chain amino acids (left) and basic amino acids (bottom), and the pathways for biosynthesis of histidine and aromatic amino acids (top right). It is interesting to note that the so-called essential amino acids that cannot be synthesized in human and other organisms generally appear in these extensions. Furthermore, the bottom extension of basic amino acids appears to be most divergent containing multiple pathways for lysine biosynthesis and multiple gene sets for arginine biosynthesis.

Valine/isoleucine biosynthesis, pyruvate => valine / 2-oxobutanoate => isoleucine (module M00019, complete in this genome):
1) Pyruvate => (S)-2-Acetolactate. (S)-2-Acetolactate + CO2 <=> 2 Pyruvate (R00226, EC 2.2.1.6). Catalysed by acetolactate synthase I/II/III large subunit: ilvG (PG878_15955).
2) (S)-2-Acetolactate <=> 3-Hydroxy-3-methyl-2-oxobutanoic acid (R05071, EC 1.1.1.86). Catalysed by ketol-acid reductoisomerase: ilvC (PG878_15950).
3) 3-Hydroxy-3-methyl-2-oxobutanoic acid => (R)-2,3-Dihydroxy-3-methylbutanoate. (R)-2,3-Dihydroxy-3-methylbutanoate + NADP+ <=> 3-Hydroxy-3-methyl-2-oxobutanoic acid + NADPH + H+ (R04440, EC 1.1.1.86). Catalysed by ketol-acid reductoisomerase: ilvC.
  Alternative to steps 2-3: (S)-2-Acetolactate => (R)-2,3-Dihydroxy-3-methylbutanoate. (R)-2,3-Dihydroxy-3-methylbutanoate + NADP+ <=> (S)-2-Acetolactate + NADPH + H+ (R04439, EC 1.1.1.86). Catalysed by ketol-acid reductoisomerase: ilvC.
4) (R)-2,3-Dihydroxy-3-methylbutanoate => 3-Methyl-2-oxobutanoic acid. (R)-2,3-Dihydroxy-3-methylbutanoate <=> 3-Methyl-2-oxobutanoic acid + H2O (R04441, EC 4.2.1.9). Catalysed by dihydroxy-acid dehydratase: ilvD (PG878_01960).
5) 3-Methyl-2-oxobutanoic acid <=> L-Valine. Reaction R01214.
6) New starting compound: 2-Oxobutanoate => (S)-2-Aceto-2-hydroxybutanoate. Pyruvate + 2-Oxobutanoate <=> (S)-2-Aceto-2-hydroxybutanoate + CO2 (R08648, EC 2.2.1.6). Catalysed by acetolactate synthase I/II/III large subunit: ilvG.
7) (S)-2-Aceto-2-hydroxybutanoate <=> (R)-3-Hydroxy-3-methyl-2-oxopentanoate (R05069, EC 1.1.1.86). Catalysed by ketol-acid reductoisomerase: ilvC.
8) (R)-3-Hydroxy-3-methyl-2-oxopentanoate => (R)-2,3-Dihydroxy-3-methylpentanoate. (R)-2,3-Dihydroxy-3-methylpentanoate + NADP+ <=> (R)-3-Hydroxy-3-methyl-2-oxopentanoate + NADPH + H+ (R05068, EC 1.1.1.86). Catalysed by ketol-acid reductoisomerase: ilvC.
9) (R)-2,3-Dihydroxy-3-methylpentanoate => (S)-3-Methyl-2-oxopentanoic acid. (R)-2,3-Dihydroxy-3-methylpentanoate <=> (S)-3-Methyl-2-oxopentanoic acid + H2O (R05070, EC 4.2.1.9). Catalysed by dihydroxy-acid dehydratase: ilvD.
10) (S)-3-Methyl-2-oxopentanoic acid <=> L-Isoleucine. Reaction R02199.

Histidine biosynthesis, PRPP => histidine (module M00026, complete in this genome):
1) 5-Phospho-alpha-D-ribose 1-diphosphate => 1-(5-Phospho-D-ribosyl)-ATP. 1-(5-Phospho-D-ribosyl)-ATP + Diphosphate <=> ATP + 5-Phospho-alpha-D-ribose 1-diphosphate (R01071, EC 2.4.2.17). Catalysed by ATP phosphoribosyltransferase: hisG (PG878_11665).
2) 1-(5-Phospho-D-ribosyl)-ATP => Phosphoribosyl-AMP. 1-(5-Phospho-D-ribosyl)-ATP + H2O <=> Phosphoribosyl-AMP + Diphosphate (R04035, EC 3.6.1.31). Catalysed by phosphoribosyl-AMP cyclohydrolase / phosphoribosyl-ATP pyrophosphohydrolase: hisIE (PG878_11630).
3) Phosphoribosyl-AMP => 5-(5-Phospho-D-ribosylaminoformimino)-1-(5-phosphoribosyl)-imidazole-4-carboxamide. Phosphoribosyl-AMP + H2O <=> 5-(5-Phospho-D-ribosylaminoformimino)-1-(5-phosphoribosyl)-imidazole-4-carboxamide (R04037, EC 3.5.4.19). Catalysed by phosphoribosyl-AMP cyclohydrolase / phosphoribosyl-ATP pyrophosphohydrolase: hisIE.
4) 5-(5-Phospho-D-ribosylaminoformimino)-1-(5-phosphoribosyl)-imidazole-4-carboxamide <=> N-(5'-Phospho-D-1'-ribulosylformimino)-5-amino-1-(5''-phospho-D-ribosyl)-4-imidazolecarboxamide (R04640, EC 5.3.1.16). Catalysed by phosphoribosylformimino-5-aminoimidazole carboxamide ribotide isomerase: hisA (PG878_11640).
5) N-(5'-Phospho-D-1'-ribulosylformimino)-5-amino-1-(5''-phospho-D-ribosyl)-4-imidazolecarboxamide => D-erythro-1-(Imidazol-4-yl)glycerol 3-phosphate. N-(5'-Phospho-D-1'-ribulosylformimino)-5-amino-1-(5''-phospho-D-ribosyl)-4-imidazolecarboxamide + L-Glutamine <=> D-erythro-1-(Imidazol-4-yl)glycerol 3-phosphate + 1-(5'-Phosphoribosyl)-5-amino-4-imidazolecarboxamide + L-Glutamate (R04558, EC 4.3.2.10). Catalysed by imidazole glycerol-phosphate synthase subunit HisF: hisF (PG878_11635); imidazole glycerol-phosphate synthase subunit HisH: hisH (PG878_11645).
6) D-erythro-1-(Imidazol-4-yl)glycerol 3-phosphate => 3-(Imidazol-4-yl)-2-oxopropyl phosphate. D-erythro-1-(Imidazol-4-yl)glycerol 3-phosphate <=> 3-(Imidazol-4-yl)-2-oxopropyl phosphate + H2O (R03457, EC 4.2.1.19). Catalysed by imidazoleglycerol-phosphate dehydratase / histidinol-phosphatase: hisB (PG878_11650).
7) 3-(Imidazol-4-yl)-2-oxopropyl phosphate => L-Histidinol phosphate. Reaction R03243.
8) L-Histidinol phosphate => L-Histidinol. L-Histidinol phosphate + H2O <=> L-Histidinol + Orthophosphate (R03013, EC 3.1.3.15). Catalysed by imidazoleglycerol-phosphate dehydratase / histidinol-phosphatase: hisB.
9) L-Histidinol => L-Histidinal. L-Histidinol + NAD+ <=> L-Histidinal + NADH + H+ (R03012, EC 1.1.1.23). Catalysed by histidinol dehydrogenase: hisD (PG878_11660).
10) L-Histidinal => L-Histidine. L-Histidinal + H2O + NAD+ <=> L-Histidine + NADH + H+ (R01163, EC 1.1.1.23). Catalysed by histidinol dehydrogenase: hisD.

Lysine biosynthesis, succinyl-DAP pathway, aspartate => lysine (module M00016, complete in this genome):
1) L-Aspartate => 4-Phospho-L-aspartate. ATP + L-Aspartate <=> ADP + 4-Phospho-L-aspartate (R00480, EC 2.7.2.4). Catalysed by bifunctional aspartokinase / homoserine dehydrogenase 1: thrA (PG878_11705).
2) 4-Phospho-L-aspartate => L-Aspartate 4-semialdehyde. Reaction R02291.
3) L-Aspartate 4-semialdehyde => (2S,4S)-4-Hydroxy-2,3,4,5-tetrahydrodipicolinate. Reaction R10147.
4) (2S,4S)-4-Hydroxy-2,3,4,5-tetrahydrodipicolinate => 2,3,4,5-Tetrahydrodipicolinate. 2,3,4,5-Tetrahydrodipicolinate + NAD+ + H2O <=> (2S,4S)-4-Hydroxy-2,3,4,5-tetrahydrodipicolinate + NADH + H+ (R04198, EC 1.17.1.8). Catalysed by 4-hydroxy-tetrahydrodipicolinate reductase: dapB (PG878_11450). Alternatively: 2,3,4,5-Tetrahydrodipicolinate + NADP+ + H2O <=> (2S,4S)-4-Hydroxy-2,3,4,5-tetrahydrodipicolinate + NADPH + H+ (R04199, EC 1.17.1.8). Catalysed by 4-hydroxy-tetrahydrodipicolinate reductase: dapB.
5) 2,3,4,5-Tetrahydrodipicolinate => N-Succinyl-2-L-amino-6-oxoheptanedioate. Succinyl-CoA + 2,3,4,5-Tetrahydrodipicolinate + H2O <=> CoA + N-Succinyl-2-L-amino-6-oxoheptanedioate (R04365, EC 2.3.1.117). Catalysed by 2,3,4,5-tetrahydropyridine-2,6-dicarboxylate N-succinyltransferase: dapD (PG878_07565).
6) N-Succinyl-2-L-amino-6-oxoheptanedioate => N-Succinyl-LL-2,6-diaminoheptanedioate. Reaction R04475.
7) N-Succinyl-LL-2,6-diaminoheptanedioate => LL-2,6-Diaminoheptanedioate. N-Succinyl-LL-2,6-diaminoheptanedioate + H2O <=> Succinate + LL-2,6-Diaminoheptanedioate (R02734, EC 3.5.1.18). Catalysed by succinyl-diaminopimelate desuccinylase: dapE (PG878_07585).
8) LL-2,6-Diaminoheptanedioate <=> meso-2,6-Diaminoheptanedioate (R02735, EC 5.1.1.7). Catalysed by diaminopimelate epimerase: dapF (PG878_03965).
9) meso-2,6-Diaminoheptanedioate => L-Lysine. meso-2,6-Diaminoheptanedioate <=> L-Lysine + CO2 (R00451, EC 4.1.1.20). Catalysed by diaminopimelate decarboxylase: PG878_06070.

Shikimate pathway, phosphoenolpyruvate + erythrose-4P => chorismate (module M00022, complete in this genome):
1) Phosphoenolpyruvate + D-Erythrose 4-phosphate => 2-Dehydro-3-deoxy-D-arabino-heptonate 7-phosphate. Phosphoenolpyruvate + D-Erythrose 4-phosphate + H2O <=> 2-Dehydro-3-deoxy-D-arabino-heptonate 7-phosphate + Orthophosphate (R01826, EC 2.5.1.54). Catalysed by 3-deoxy-7-phosphoheptulonate synthase: PG878_04390.
2) 2-Dehydro-3-deoxy-D-arabino-heptonate 7-phosphate => 3-Dehydroquinate. 2-Dehydro-3-deoxy-D-arabino-heptonate 7-phosphate <=> 3-Dehydroquinate + Orthophosphate (R03083, EC 4.2.3.4). Catalysed by 3-dehydroquinate synthase: aroB (PG878_06980).
3) 3-Dehydroquinate => 3-Dehydroshikimate. 3-Dehydroquinate <=> 3-Dehydroshikimate + H2O (R03084, EC 4.2.1.10). Catalysed by 3-dehydroquinate dehydratase II: aroQ (PG878_19090).
4) 3-Dehydroshikimate => Shikimate. Shikimate + NADP+ <=> 3-Dehydroshikimate + NADPH + H+ (R02413, EC 1.1.1.25). Catalysed by shikimate dehydrogenase: aroE (PG878_01815).
5) Shikimate => Shikimate 3-phosphate. Reaction R02412.
6) Shikimate 3-phosphate => 5-O-(1-Carboxyvinyl)-3-phosphoshikimate. Phosphoenolpyruvate + Shikimate 3-phosphate <=> Orthophosphate + 5-O-(1-Carboxyvinyl)-3-phosphoshikimate (R03460, EC 2.5.1.19). Catalysed by 3-phosphoshikimate 1-carboxyvinyltransferase: aroA (PG878_09685).
7) 5-O-(1-Carboxyvinyl)-3-phosphoshikimate => Chorismate. 5-O-(1-Carboxyvinyl)-3-phosphoshikimate <=> Chorismate + Orthophosphate (R01714, EC 4.2.3.5). Catalysed by chorismate synthase: aroC (PG878_14120).

Glycolysis, core module involving three-carbon compounds (module M00002, complete in this genome):
1) Glycerone phosphate <=> D-Glyceraldehyde 3-phosphate. D-Glyceraldehyde 3-phosphate <=> Glycerone phosphate (R01015, EC 5.3.1.1). Catalysed by triosephosphate isomerase (TIM): tpiA (PG878_14055).
2) D-Glyceraldehyde 3-phosphate <=> 3-Phospho-D-glyceroyl phosphate. D-Glyceraldehyde 3-phosphate + Orthophosphate + NAD+ <=> 3-Phospho-D-glyceroyl phosphate + NADH + H+ (R01061, EC 1.2.1.12). Catalysed by glyceraldehyde 3-phosphate dehydrogenase (phosphorylating): gap (PG878_15430).
3) 3-Phospho-D-glyceroyl phosphate <=> 3-Phospho-D-glycerate. Reaction R01512.
4) 3-Phospho-D-glycerate <=> 2-Phospho-D-glycerate. 2-Phospho-D-glycerate <=> 3-Phospho-D-glycerate (R01518, EC 5.4.2.11). Catalysed by 2,3-bisphosphoglycerate-dependent phosphoglycerate mutase: gpmA (PG878_13425).
5) 2-Phospho-D-glycerate <=> Phosphoenolpyruvate. 2-Phospho-D-glycerate <=> Phosphoenolpyruvate + H2O (R00658, EC 4.2.1.11). Catalysed by enolase 1/2/3: eno (PG878_12170).
6) Phosphoenolpyruvate => Pyruvate. ATP + Pyruvate <=> ADP + Phosphoenolpyruvate (R00200, EC 2.7.1.40). Catalysed by pyruvate kinase: pyk (PG878_15395).

Pentose phosphate pathway, non-oxidative phase, fructose-6P => ribose-5P (module M00007, complete in this genome):
1) D-Fructose 6-phosphate + D-Glyceraldehyde 3-phosphate <=> D-Erythrose 4-phosphate + D-Xylulose 5-phosphate (R01067, EC 2.2.1.1). Catalysed by transketolase: tkt (PG878_15560).
2) D-Erythrose 4-phosphate + D-Fructose 6-phosphate <=> Sedoheptulose 7-phosphate + D-Glyceraldehyde 3-phosphate. Sedoheptulose 7-phosphate + D-Glyceraldehyde 3-phosphate <=> D-Erythrose 4-phosphate + D-Fructose 6-phosphate (R08575, EC 2.2.1.2). Catalysed by transaldolase: tal (PG878_16820).
3) Sedoheptulose 7-phosphate + D-Glyceraldehyde 3-phosphate <=> D-Ribose 5-phosphate + D-Xylulose 5-phosphate (R01641, EC 2.2.1.1). Catalysed by transketolase: tkt.
4) D-Xylulose 5-phosphate <=> D-Ribulose 5-phosphate. D-Ribulose 5-phosphate <=> D-Xylulose 5-phosphate (R01529, EC 5.1.3.1). Catalysed by ribulose-phosphate 3-epimerase: rpe (PG878_19415).
5) D-Ribulose 5-phosphate <=> D-Ribose 5-phosphate. D-Ribose 5-phosphate <=> D-Ribulose 5-phosphate (R01056, EC 5.3.1.6). Catalysed by ribose 5-phosphate isomerase A: rpiA (PG878_15760); ribose 5-phosphate isomerase B: PG878_00420.

Tryptophan biosynthesis, chorismate => tryptophan (module M00023, complete in this genome):
1) Chorismate => Anthranilate. Chorismate + Ammonia <=> Anthranilate + Pyruvate + H2O (R00985, EC 4.1.3.27). Catalysed by anthranilate synthase component I: trpE (PG878_19400). Alternatively: Chorismate + L-Glutamine <=> Anthranilate + Pyruvate + L-Glutamate (R00986, EC 4.1.3.27). Catalysed by anthranilate synthase component I: trpE.
2) Anthranilate => N-(5-Phospho-D-ribosyl)anthranilate. Reaction R01073.
3) N-(5-Phospho-D-ribosyl)anthranilate => 1-(2-Carboxyphenylamino)-1-deoxy-D-ribulose 5-phosphate. Reaction R03509.
4) 1-(2-Carboxyphenylamino)-1-deoxy-D-ribulose 5-phosphate => Indoleglycerol phosphate. 1-(2-Carboxyphenylamino)-1-deoxy-D-ribulose 5-phosphate <=> Indoleglycerol phosphate + CO2 + H2O (R03508, EC 4.1.1.48). Catalysed by indole-3-glycerol phosphate synthase: trpC (PG878_19370).
5) Indoleglycerol phosphate => L-Tryptophan. L-Serine + Indoleglycerol phosphate <=> L-Tryptophan + D-Glyceraldehyde 3-phosphate + H2O (R02722, EC 4.2.1.20). Catalysed by tryptophan synthase alpha chain: trpA (PG878_14080).

Phenylalanine biosynthesis, chorismate => phenylpyruvate => phenylalanine (module M00024, complete in this genome):
1) Chorismate <=> Prephenate (R01715, EC 5.4.99.5). Catalysed by chorismate mutase / prephenate dehydratase: pheA (PG878_09675).
2) Prephenate => Phenylpyruvate. Prephenate <=> Phenylpyruvate + H2O + CO2 (R01373, EC 4.2.1.51). Catalysed by chorismate mutase / prephenate dehydratase: pheA.
3) Phenylpyruvate => L-Phenylalanine. Reaction R00694.

Citrate cycle, first carbon oxidation, oxaloacetate => 2-oxoglutarate (module M00010, complete in this genome):
1) Oxaloacetate + Acetyl-CoA => Citrate. Citrate + CoA <=> Acetyl-CoA + H2O + Oxaloacetate (R00351, EC 2.3.3.5). Catalysed by 2-methylcitrate synthase: prpC (PG878_05055).
2) Citrate => Isocitrate. Citrate <=> cis-Aconitate + H2O (R01325, EC 4.2.1.3). Catalysed by aconitate hydratase 2 / 2-methylisocitrate dehydratase: acnB (PG878_11315); aconitate hydratase A / 2-methylisocitrate dehydratase: acnA (PG878_11360). Then: Isocitrate <=> cis-Aconitate + H2O (R01900, EC 4.2.1.3). Catalysed by aconitate hydratase 2 / 2-methylisocitrate dehydratase: acnB; aconitate hydratase A / 2-methylisocitrate dehydratase: acnA. Alternatively: Citrate <=> Isocitrate (R01324, EC 4.2.1.3). Catalysed by aconitate hydratase 2 / 2-methylisocitrate dehydratase: acnB; aconitate hydratase A / 2-methylisocitrate dehydratase: acnA.
3) Isocitrate => 2-Oxoglutarate. Reaction R01899 then R00268 or R00267 or R00709.

Proline biosynthesis, glutamate => proline (module M00015, complete in this genome):
1) L-Glutamate => L-Glutamyl 5-phosphate. ATP + L-Glutamate <=> ADP + L-Glutamyl 5-phosphate (R00239, EC 2.7.2.11). Catalysed by glutamate 5-kinase: proB (PG878_12890).
2) L-Glutamyl 5-phosphate => L-Glutamate 5-semialdehyde. Reaction R03313.
3) L-Glutamate 5-semialdehyde => (S)-1-Pyrroline-5-carboxylate. L-Glutamate 5-semialdehyde <=> (S)-1-Pyrroline-5-carboxylate + H2O (R03314). Non-enzymatic.
4) (S)-1-Pyrroline-5-carboxylate => L-Proline. L-Proline + NADP+ <=> (S)-1-Pyrroline-5-carboxylate + NADPH + H+ (R01251, EC 1.5.1.2). Catalysed by pyrroline-5-carboxylate reductase: proC (PG878_07015).

Methionine biosynthesis, aspartate => homoserine => methionine (module M00017, partly present):
1) L-Aspartate => 4-Phospho-L-aspartate. Reaction R00480 (thrA), as in step 1 of module M00016.
2) 4-Phospho-L-aspartate => L-Aspartate 4-semialdehyde. Reaction R02291.
3) L-Aspartate 4-semialdehyde => L-Homoserine. L-Homoserine + NAD+ <=> L-Aspartate 4-semialdehyde + NADH + H+ (R01773, EC 1.1.1.3). Catalysed by bifunctional aspartokinase / homoserine dehydrogenase 1: thrA. Alternatively: L-Homoserine + NADP+ <=> L-Aspartate 4-semialdehyde + NADPH + H+ (R01775, EC 1.1.1.3). Catalysed by bifunctional aspartokinase / homoserine dehydrogenase 1: thrA.
4) L-Homoserine => O-Succinyl-L-homoserine. Succinyl-CoA + L-Homoserine <=> CoA + O-Succinyl-L-homoserine (R01777, EC 2.3.1.46). Catalysed by homoserine O-acetyltransferase/O-succinyltransferase: PG878_06840.
5) O-Succinyl-L-homoserine => L-Cystathionine. Reaction R03260.
6) From the product of step 3: L-Homoserine => O-Phospho-L-homoserine. Reaction R01771.
7) O-Phospho-L-homoserine => L-Cystathionine. Reaction R13363.
8) L-Cystathionine => L-Homocysteine. Reaction R01286.
9) L-Homocysteine => L-Methionine. 5-Methyltetrahydropteroyltri-L-glutamate + L-Homocysteine <=> Tetrahydropteroyltri-L-glutamate + L-Methionine (R04405, EC 2.1.1.14). Catalysed by 5-methyltetrahydropteroyltriglutamate--homocysteine methyltransferase: metE (PG878_19700).

Isoleucine biosynthesis, pyruvate => 2-oxobutanoate (module M00535, partly present):
1) Pyruvate => (R)-2-Methylmalate. Reaction R07399.
2) (R)-2-Methylmalate => 2-Methylmaleate. (R)-2-Methylmalate <=> 2-Methylmaleate + H2O (R03896, EC 4.2.1.35). Catalysed by 3-isopropylmalate/(R)-2-methylmalate dehydratase large subunit: leuC (PG878_15975); 3-isopropylmalate/(R)-2-methylmalate dehydratase small subunit: leuD (PG878_15985).
3) 2-Methylmaleate => D-erythro-3-Methylmalate. 2-Methylmaleate + H2O <=> D-erythro-3-Methylmalate (R03898, EC 4.2.1.35). Catalysed by 3-isopropylmalate/(R)-2-methylmalate dehydratase large subunit: leuC; 3-isopropylmalate/(R)-2-methylmalate dehydratase small subunit: leuD.
4) D-erythro-3-Methylmalate => 2-Oxobutanoate. 2-Oxobutanoate + CO2 + NADH + H+ <=> D-erythro-3-Methylmalate + NAD+ (R00994, EC 1.1.1.85). Catalysed by 3-isopropylmalate dehydrogenase: leuB (PG878_15990).

Serine biosynthesis, glycerate-3P => serine (module M00020, partly present):
1) 3-Phospho-D-glycerate <=> 3-Phosphonooxypyruvate. 3-Phospho-D-glycerate + NAD+ <=> 3-Phosphonooxypyruvate + NADH + H+ (R01513, EC 1.1.1.95). Catalysed by D-3-phosphoglycerate dehydrogenase / 2-oxoglutarate reductase: PG878_02500.
2) 3-Phosphonooxypyruvate <=> O-Phospho-L-serine. O-Phospho-L-serine + 2-Oxoglutarate <=> 3-Phosphonooxypyruvate + L-Glutamate (R04173, EC 2.6.1.52). Catalysed by phosphoserine aminotransferase: serC (PG878_09670).
3) O-Phospho-L-serine => L-Serine. Reaction R00582.

Further reactions:
  N-Acetyl-L-glutamate 5-phosphate => N-Acetyl-L-glutamate 5-semialdehyde. N-Acetyl-L-glutamate 5-semialdehyde + Orthophosphate + NADP+ <=> N-Acetyl-L-glutamate 5-phosphate + NADPH + H+ (R03443, EC 1.2.1.38). Catalysed by N-acetyl-gamma-glutamyl-phosphate reductase: argC (PG878_12910).
  N-Acetylornithine + Carbamoyl phosphate => N-Acetyl-L-citrulline. Carbamoyl phosphate + N-Acetylornithine <=> Orthophosphate + N-Acetyl-L-citrulline (R07245, EC 2.1.3.9). Catalysed by N-acetylornithine carbamoyltransferase: PG878_12940.
  N-(L-Arginino)succinate => L-Arginine + Fumarate. N-(L-Arginino)succinate <=> Fumarate + L-Arginine (R01086, EC 4.3.2.1). Catalysed by argininosuccinate lyase: argH (PG878_12905).
  L-Methionine => S-Adenosyl-L-methionine. Orthophosphate + Diphosphate + S-Adenosyl-L-methionine <=> ATP + L-Methionine + H2O (R00177, EC 2.5.1.6). Catalysed by S-adenosylmethionine synthetase: metK (PG878_17150).
  L-Arginine => L-Ornithine + Urea. L-Arginine + H2O <=> L-Ornithine + Urea (R00551, EC 3.5.3.1). Catalysed by arginase: rocF (PG878_19615).
  O-Phospho-L-homoserine => L-Threonine. O-Phospho-L-homoserine + H2O <=> L-Threonine + Orthophosphate (R01466, EC 4.2.3.1). Catalysed by threonine synthase: thrC (PG878_11695).
  L-Arogenate => L-Phenylalanine. L-Arogenate <=> L-Phenylalanine + H2O + CO2 (R00691, EC 4.2.1.51). Catalysed by chorismate mutase / prephenate dehydratase: pheA.
  O-Acetyl-L-serine + Hydrogen sulfide => L-Cysteine. O-Acetyl-L-serine + Hydrogen sulfide <=> L-Cysteine + Acetate (R00897, EC 2.5.1.47). Catalysed by cysteine synthase: cysK (PG878_15335).
  alpha-Isopropylmalate => (2R,3S)-3-Isopropylmalate. (2R,3S)-3-Isopropylmalate <=> alpha-Isopropylmalate (R10170, EC 4.2.1.33). Catalysed by 3-isopropylmalate/(R)-2-methylmalate dehydratase large subunit: leuC; 3-isopropylmalate/(R)-2-methylmalate dehydratase small subunit: leuD.
  (2R,3S)-3-Isopropylmalate => 4-Methyl-2-oxopentanoate. (2R,3S)-3-Isopropylmalate + NAD+ <=> 4-Methyl-2-oxopentanoate + CO2 + NADH + H+ (R10052, EC 1.1.1.85). Catalysed by 3-isopropylmalate dehydrogenase: leuB.
  L-Aspartate => L-Asparagine. ATP + L-Aspartate + L-Glutamine + H2O <=> AMP + Diphosphate + L-Asparagine + L-Glutamate (R00578, EC 6.3.5.4). Catalysed by asparagine synthase (glutamine-hydrolysing): asnB (PG878_07590).
  L-Glutamine => L-Glutamate. 2 L-Glutamate + NADP+ <=> L-Glutamine + 2-Oxoglutarate + NADPH + H+ (R00114, EC 1.4.1.13). Catalysed by glutamate synthase (NADPH) large chain: gltB (PG878_00830).
  (S)-1-Pyrroline-5-carboxylate => L-Proline. L-Proline + NAD+ <=> (S)-1-Pyrroline-5-carboxylate + NADH + H+ (R01248, EC 1.5.1.2). Catalysed by pyrroline-5-carboxylate reductase: proC.
  O-Phospho-L-serine => L-Cysteine. O-Phospho-L-serine + Hydrogen sulfide <=> L-Cysteine + Orthophosphate (R07274, EC 2.5.1.47). Catalysed by cysteine synthase: cysK.
  L-Phenylalanine => L-Tyrosine. Tetrahydrobiopterin + L-Phenylalanine + Oxygen <=> Dihydrobiopterin + L-Tyrosine + H2O (R01795, EC 1.14.16.1). Catalysed by phenylalanine-4-hydroxylase: phhA (PG878_00445).
  L-Histidinol => L-Histidine. L-Histidinol + 2 NAD+ + H2O <=> L-Histidine + 2 NADH + 2 H+ (R01158, EC 1.1.1.23). Catalysed by histidinol dehydrogenase: hisD.

Modules complete in this genome:
  Valine/isoleucine biosynthesis, pyruvate => valine / 2-oxobutanoate => isoleucine (M00019)
  Shikimate pathway, phosphoenolpyruvate + erythrose-4P => chorismate (M00022)
  Tryptophan biosynthesis, chorismate => tryptophan (M00023)
  Phenylalanine biosynthesis, chorismate => phenylpyruvate => phenylalanine (M00024)
  Tyrosine biosynthesis, chorismate => HPP => tyrosine (M00025)
  Histidine biosynthesis, PRPP => histidine (M00026)
  Ornithine biosynthesis, glutamate => ornithine (M00028)
  Citrate cycle, first carbon oxidation, oxaloacetate => 2-oxoglutarate (M00010)
  Glycolysis, core module involving three-carbon compounds (M00002)
  Pentose phosphate pathway, non-oxidative phase, fructose-6P => ribose-5P (M00007)
  Proline biosynthesis, glutamate => proline (M00015)
  Lysine biosynthesis, succinyl-DAP pathway, aspartate => lysine (M00016)
  Isoleucine biosynthesis, threonine => 2-oxobutanoate => isoleucine (M00570)
  Leucine biosynthesis, 2-oxoisovalerate => 2-oxoisocaproate (M00432)
  Arginine biosynthesis, glutamate => acetylcitrulline => arginine (M00845)
